One subsystem of AGORA2 Helicobacter pylori UM066, a genome-scale metabolic model of Helicobacter pylori UM066, version 2.01: 15 reactions and 12 genes.
Reactions are grouped by the subsystem they have in other AGORA2 strains.

1. L-aspartate oxidase, EC 1.4.3.16
   L-aspartate + Fumarate -> H+ + Iminoaspartate + Succinate  (cytoplasm)

2. quinolinate synthase, EC 4.1.99.-
   Dihydroxyacetone phosphate + Iminoaspartate -> 2 H2O + phosphate + quinolinate(2-)  (cytoplasm)
   Genes: WP_015643343.1 or N201_RS15210

3. Nicotinate-Nucleotide Diphosphorylase (Carboxylating), EC 2.4.2.19
   2 H+ + 5-Phospho-alpha-D-ribose 1-diphosphate + quinolinate(2-) -> CO2 + Nicotinate D-ribonucleotide + Diphosphate  (cytoplasm)
   Genes: N201_RS15205

4. Nicotinate-Nucleotide Adenylyltransferase, EC 2.7.7.1, 2.7.7.18
   ATP + H+ + Nicotinate D-ribonucleotide -> Deamino-NAD+ + Diphosphate  (cytoplasm)
   Genes: N201_RS17015 or N201_RS17015

5. NAD synthase (nh3), EC 6.3.1.5, 6.3.5.1
   ATP + Deamino-NAD+ + Ammonium -> AMP + H+ + NAD+ + Diphosphate  (cytoplasm)
   Genes: N201_RS09935

6. Deamino-NAD+ Nucleotidohydrolase, EC 3.6.1.9
   Deamino-NAD+ + H2O <-> AMP + 2 H+ + Nicotinate D-ribonucleotide  (cytoplasm)
   Genes: WP_015642963.1

7. Nicotinate-nucleotide dimethylbenzimidazole phosphoribosyltransferase, EC 2.4.2.21
   5,6-Dimethylbenzimidazole + Nicotinate D-ribonucleotide -> N1-(5-Phospho-alpha-D-ribosyl)-5,6-dimethylbenzimidazole + H+ + Nicotinate  (cytoplasm)

8. NAPRTase, EC 2.4.2.11
   H+ + Nicotinate + 5-Phospho-alpha-D-ribose 1-diphosphate -> Nicotinate D-ribonucleotide + Diphosphate  (cytoplasm)
   Genes: WP_000559486.1

9. nucleotide phosphatase, EC 2.4.2.1
   H+ + Nicotinate + alpha-D-Ribose 1-phosphate <-> Nicotinate D-ribonucleoside + phosphate  (cytoplasm)
   Genes: N201_RS14330 or WP_015642208.1 or WP_015642441.1

10. NAD diphosphatase, EC 3.6.1.22, 3.6.1.9
   H2O + NAD+ -> AMP + 2 H+ + NMN  (cytoplasm)
   Genes: WP_015642963.1

11. nicotinamide-nucleotide adenylyltransferase, EC 2.7.7.1, 2.7.7.18
   ATP + H+ + NMN -> NAD+ + Diphosphate  (cytoplasm)
   Genes: N201_RS17015

12. NMN phosphatase, EC 3.1.3.2
   ADP + H+ + NMN -> ATP + N-Ribosylnicotinamide  (cytoplasm)
   Genes: N201_RS10080

13. Purine-Nucleoside Phosphorylase, EC 2.4.2.-, 2.4.2.1
   phosphate + N-Ribosylnicotinamide <-> H+ + Nicotinamide + alpha-D-Ribose 1-phosphate  (cytoplasm)
   Genes: N201_RS14330 or WP_015642208.1 or WP_015642441.1

14. NAD Kinase, EC 2.7.1.23
   ATP + NAD+ -> ADP + H+ + NADP+  (cytoplasm)
   Genes: N201_RS15790

15. NAD kinase (dTTP), EC 2.7.1.23
   dTTP + NAD+ -> dTDP + H+ + NADP+  (cytoplasm)
   Genes: N201_RS15790

Genes: WP_015642963.1, N201_RS15790, N201_RS09935, WP_000559486.1, N201_RS17015, N201_RS10080, N201_RS15205, N201_RS14330, WP_015642208.1, WP_015642441.1, WP_015643343.1, N201_RS15210

Subsystem: NAD metabolism